ModelinRefCondition_ncam (SystemsBioinformatics/cbmpy): Cofactor and Prosthetic Group Biosynthesis
Organism: an organism or community that the file does not name
67 reactions.
The model file names no subsystems; reactions are grouped by the subsystem or pathway that their identifiers have in BiGG, VMH, KEGG or MetaCyc, so a group may be only a fragment of its pathway.

1. thiamine kinase (TMK), EC 2.7.1.89
   ATP + Thiamin => ADP + H+ + Thiamin monophosphate  (cytosol)

2. 4-amino-4-deoxychorismate synthase (ADCS), EC 2.6.1.85
   L-Glutamine + chorismate => L-Glutamate + 4-amino-4-deoxychorismate  (cytosol)

3. 4-aminobenzoate synthase (ADCL), EC 4.1.3.38
   4-amino-4-deoxychorismate => H+ + Pyruvate + 4-Aminobenzoate  (cytosol)

4. 1-deoxy-D-xylulose 5-phosphate synthase (DXPS), EC 2.2.1.7
   H+ + Pyruvate + Glyceraldehyde 3-phosphate => CO2 + 1-deoxy-D-xylulose 5-phosphate  (cytosol)

5. thiazole phosphate synthesis (THZPSN)
   ATP + L-Cysteine + 1-deoxy-D-xylulose 5-phosphate + L-Tyrosine => H+ + CO2 + H2O + Diphosphate + AMP + L-Alanine + 4-Hydroxy-benzyl alcohol + 4-Methyl-5-(2-phosphoethyl)-thiazole  (cytosol)

6. thiamine-phosphate diphosphorylase (TMPPP), EC 2.5.1.3
   H+ + 4-Methyl-5-(2-phosphoethyl)-thiazole + 2-Methyl-4-amino-5-hydroxymethylpyrimidine diphosphate => Diphosphate + Thiamin monophosphate  (cytosol)

7. 8-amino-7-oxononanoate synthase (AOXSr), EC 2.3.1.47
   H+ + L-Alanine + Pimeloyl-CoA <=> CO2 + CoA + 8-Amino-7-oxononanoate  (cytosol)

8. Pyridoxine 5'-phosphate synthase (PDX5PS)
   NAD+ + 1-deoxy-D-xylulose 5-phosphate + O-Phospho-4-hydroxy-L-threonine => H+ + NADH + CO2 + 2 H2O + Phosphate + Pyridoxine 5'-phosphate  (cytosol)

9. 1-deoxy-D-xylulose reductoisomerase (DXPRIi), EC 1.1.1.267
   H+ + NADPH + 1-deoxy-D-xylulose 5-phosphate => NADP+ + 2-C-methyl-D-erythritol 4-phosphate  (cytosol)

10. 2-C-methyl-D-erythritol 4-phosphate cytidylyltransferase (MEPCT), EC 2.7.7.60
   H+ + CTP + 2-C-methyl-D-erythritol 4-phosphate => Diphosphate + 4-(cytidine 5'-diphospho)-2-C-methyl-D-erythritol  (cytosol)

11. 4-(cytidine 5'-diphospho)-2-C-methyl-D-erythritol kinase (CDPMEK), EC 2.7.1.148
   ATP + 4-(cytidine 5'-diphospho)-2-C-methyl-D-erythritol => ADP + H+ + 2-phospho-4-(cytidine 5'-diphospho)-2-C-methyl-D-erythritol  (cytosol)

12. 2-C-methyl-D-erythritol 2,4-cyclodiphosphate synthase (MECDPS), EC 4.6.1.12
   2-phospho-4-(cytidine 5'-diphospho)-2-C-methyl-D-erythritol => CMP + 2-C-methyl-D-erythritol 2,4-cyclodiphosphate  (cytosol)

13. Glutamyl-tRNA synthetase (GLUTRS), EC 6.1.1, 6.1.1.17, 6.1.1.24
   ATP + L-Glutamate + tRNA (Glu) => Diphosphate + AMP + L-Glutamyl-tRNA(Glu)  (cytosol)

14. glutamyl-tRNA reductase (GLUTRR), EC 1.2.1.70
   H+ + NADPH + L-Glutamyl-tRNA(Glu) => NADP+ + L-Glutamate 1-semialdehyde + tRNA (Glu)  (cytosol)

15. gamma-glutamylcysteine synthetase (GLUCYS), EC 6.3.2.2
   ATP + L-Glutamate + L-Cysteine => ADP + H+ + Phosphate + gamma-L-Glutamyl-L-cysteine  (cytosol)

16. glutathione synthetase (GTHS), EC 6.3.2.3
   ATP + Glycine + gamma-L-Glutamyl-L-cysteine => ADP + H+ + Phosphate + Reduced glutathione  (cytosol)

17. dihydrofolate synthase (DHFS), EC 6.3.2.12, 6.3.2.17
   ATP + L-Glutamate + Dihydropteroate => ADP + H+ + Phosphate + 7,8-Dihydrofolate  (cytosol)

18. dihydrofolate reductase (DHFR), EC 1.5.1.3
   H+ + NADPH + 7,8-Dihydrofolate <=> NADP+ + 5,6,7,8-Tetrahydrofolate  (cytosol)

19. aspartate 1-decarboxylase (ASP1DC), EC 4.1.1.11, 4.1.1.15
   H+ + L-Aspartate => CO2 + beta-Alanine  (cytosol)

20. pantothenate synthase (PANTS), EC 6.3.2.1
   ATP + beta-Alanine + (R)-Pantoate => H+ + Diphosphate + AMP + (R)-Pantothenate  (cytosol)

21. pantothenate kinase (PNTK), EC 2.7.1.33
   ATP + (R)-Pantothenate => ADP + H+ + D-4'-Phosphopantothenate  (cytosol)

22. dephospho-CoA kinase (DPCOAK), EC 2.7.1.24
   ATP + Dephospho-CoA => ADP + H+ + CoA  (cytosol)

23. isochorismate synthase (ICHORS), EC 5.4.4.2
   chorismate <=> Isochorismate  (cytosol)

24. 2-succinyl-6-hydroxy-2,4-cyclohexadiene 1-carboxylate synthase (SHCHCS2)
   Isochorismate + Succinate semialdehyde-thiamin diphosphate anion => Pyruvate + Thiamine diphosphate + 2-Succinyl-6-hydroxy-2,4-cyclohexadiene-1-carboxylate  (cytosol)

25. O-succinylbenzoate-CoA synthase (SUCBZS), EC 4.2.1.113
   2-Succinyl-6-hydroxy-2,4-cyclohexadiene-1-carboxylate => H2O + o-Succinylbenzoate  (cytosol)

26. o-succinylbenzoate-CoA ligase (SUCBZL), EC 6.2.1.26
   ATP + CoA + o-Succinylbenzoate => Diphosphate + AMP + O-Succinylbenzoyl-CoA  (cytosol)

27. naphthoate synthase (NPHS), EC 4.1.3.36
   O-Succinylbenzoyl-CoA => CoA + 1,4-Dihydroxy-2-naphthoate  (cytosol)

28. 2-oxoglutarate decarboxylase (OXGDC2), EC 4.1.1.71
   H+ + 2-Oxoglutarate + Thiamine diphosphate => CO2 + Succinate semialdehyde-thiamin diphosphate anion  (cytosol)

29. nicotinamide-nucleotide adenylyltransferase (NMNAT), EC 2.7.7.1, 2.7.7.18
   ATP + H+ + NMN => NAD+ + Diphosphate  (cytosol)

30. Biotin synthase (BTS4), EC 2.8.1.6
   S-Adenosyl-L-methionine + Dethiobiotin + Sulfur => H+ + Biotin + 5'-Deoxyadenosine + L-Methionine  (cytosol)

31. isopentenyl-diphosphate D-isomerase (IPDDI), EC 5.3.3.2
   Isopentenyl diphosphate <=> Dimethylallyl diphosphate  (cytosol)

32. dimethylallyltranstransferase (DMATT), EC 2.5.1.1
   Dimethylallyl diphosphate + Isopentenyl diphosphate => Diphosphate + Geranyl diphosphate  (cytosol)

33. geranyltranstransferase (GRTT), EC 2.5.1.10
   Isopentenyl diphosphate + Geranyl diphosphate => Diphosphate + Farnesyl diphosphate  (cytosol)

34. Heme O synthase (HEMEOS), EC 2.5.1.-
   H2O + Protoheme + Farnesyl diphosphate => Diphosphate + Heme O  (cytosol)

35. Heme A synthase (HEMEAS), EC 1.3
   H2O + Heme O => 4 H+ + Heme A  (cytosol)

36. Adenosyl cobinamide phosphate guanyltransferase (ACBIPGT), EC 2.7.7.62
   H+ + Adenosyl cobinamide phosphate + GTP => Adenosine-GDP-cobinamide + Diphosphate  (cytosol)

37. Adenosylcobalamin 5'-phosphate synthase (ADOCBLS), EC 2.7.8.26
   Adenosine-GDP-cobinamide + N1-(alpha-D-ribosyl)-5,6-dimethylbenzimidazole => H+ + Adenosylcobalamin + GMP  (cytosol)

38. NAD nucleosidase (NADN), EC 3.2.2.5, 3.2.2.6, 3.5.1.-
   NAD+ + H2O => H+ + ADPribose + Nicotinamide  (cytosol)

39. L-aspartate oxidase (ASPO6), EC 1.4.3.16
   O2 + L-Aspartate => H+ + Hydrogen peroxide + Iminoaspartate  (cytosol)

40. quinolinate synthase (QULNS), EC 2.5.1.72
   Iminoaspartate + Dihydroxyacetone phosphate => 2 H2O + Phosphate + Quinolinate  (cytosol)

41. nicotinate-nucleotide diphosphorylase (carboxylating) (NNDPR), EC 2.4.2.19
   2 H+ + 5-Phospho-alpha-D-ribose 1-diphosphate + Quinolinate => CO2 + Diphosphate + Nicotinate D-ribonucleotide  (cytosol)

42. 5-amino-6-(5-phosphoribosylamino)uracil reductase (APRAUR), EC 1.1.1.193
   H+ + NADPH + 5-Amino-6-(5'-phosphoribosylamino)uracil => NADP+ + 5-Amino-6-(5'-phosphoribitylamino)uracil  (cytosol)

43. pyrimidine phosphatase (PMDPHT), EC 3.1.3.-, 3.1.3.104
   H2O + 5-Amino-6-(5'-phosphoribitylamino)uracil => Phosphate + 4-(1-D-Ribitylamino)-5-aminouracil  (cytosol)

44. riboflavin synthase (RBFSa), EC 2.5.1.78, 2.5.1.9
   3,4-dihydroxy-2-butanone 4-phosphate + 4-(1-D-Ribitylamino)-5-aminouracil => 2 H2O + Phosphate + 6,7-Dimethyl-8-(1-D-ribityl)lumazine  (cytosol)

45. riboflavin synthase(b) (RBFSb), EC 2.5.1.9
   2 6,7-Dimethyl-8-(1-D-ribityl)lumazine => Riboflavin + 4-(1-D-Ribitylamino)-5-aminouracil  (cytosol)

46. riboflavin kinase (RBFK), EC 2.7.1.26
   ATP + Riboflavin => ADP + H+ + FMN  (cytosol)

47. FMN adenylyltransferase (FMNAT), EC 2.7.7.2
   ATP + H+ + FMN => Diphosphate + FAD  (cytosol)

48. 3,4-Dihydroxy-2-butanone-4-phosphate synthase (DB4PS), EC 4.1.99.12
   D-Ribulose 5-phosphate => H+ + 3,4-dihydroxy-2-butanone 4-phosphate + Formate  (cytosol)

49. phosphopantothenoylcysteine decarboxylase (PPCDC), EC 4.1.1.36
   H+ + N-((R)-4-Phosphopantothenoyl)-L-cysteine => CO2 + Pantetheine 4'-phosphate  (cytosol)

50. 3-methyl-2-oxobutanoate hydroxymethyltransferase (MOHMT), EC 2.1.2.11
   H2O + 3-Methyl-2-oxobutanoate + 5,10-Methylenetetrahydrofolate => 5,6,7,8-Tetrahydrofolate + 2-Dehydropantoate  (cytosol)

51. 2-dehydropantoate 2-reductase (DPR), EC 1.1.1.169
   H+ + NADPH + 2-Dehydropantoate => NADP+ + (R)-Pantoate  (cytosol)

52. porphobilinogen synthase (PPBNGS), EC 4.2.1.24
   2 5-Amino-4-oxopentanoate => H+ + 2 H2O + Porphobilinogen  (cytosol)

53. hydroxymethylbilane synthase (HMBS), EC 2.5.1.61, 4.3.1.8
   H2O + 4 Porphobilinogen => 4 Ammonium + Hydroxymethylbilane  (cytosol)

54. uroporphyrinogen-III synthase (UPP3S), EC 4.2.1.75
   Hydroxymethylbilane => H2O + Uroporphyrinogen III  (cytosol)

55. uroporphyrinogen methyltransferase (UPP3MT), EC 2.1.1.107
   2 S-Adenosyl-L-methionine + Uroporphyrinogen III => H+ + 2 S-Adenosyl-L-homocysteine + dihydrosirohydrochlorin  (cytosol)

56. uroporphyrinogen decarboxylase (uroporphyrinogen III) (UPPDC1), EC 4.1.1.37
   4 H+ + Uroporphyrinogen III => 4 CO2 + Coproporphyrinogen III  (cytosol)

57. coproporphyrinogen oxidase (O2 required) (CPPPGO), EC 1.3.3.3
   2 H+ + O2 + Coproporphyrinogen III => 2 CO2 + 2 H2O + Protoporphyrinogen IX  (cytosol)

58. protoporphyrinogen oxidase (aerobic) (PPPGO), EC 1.3.3.4
   1.5 O2 + Protoporphyrinogen IX => 3 H2O + Protoporphyrin  (cytosol)

59. Ferrochelatase (FCLT), EC 4.99.1.1
   Fe2+ + Protoporphyrin => 2 H+ + Protoheme  (cytosol)

60. Oxygen Independent coproporphyrinogen-III oxidase (CPPPGO2), EC 1.3.98.3, 1.3.99.22
   2 S-Adenosyl-L-methionine + Coproporphyrinogen III => 2 CO2 + 2 5'-Deoxyadenosine + 2 L-Methionine + Protoporphyrinogen IX  (cytosol)

61. pyridoxamine 5'-phosphate oxidase (PYAM5PO), EC 1.4.3.5
   O2 + H2O + Pyridoxamine 5'-phosphate => Ammonium + Hydrogen peroxide + Pyridoxal 5'-phosphate  (cytosol)

62. Octaprenyl-hydroxybenzoate decarboxylase (OPHBDC), EC 4.1.1.98
   H+ + 3-Octaprenyl-4-hydroxybenzoate => CO2 + 2-Octaprenylphenol  (cytosol)

63. NAD kinase (NADK), EC 2.7.1.23
   ATP + NAD+ => ADP + H+ + NADP+  (cytosol)

64. adenosylcobyric acid synthase (glutamine-hydrolysing) (ADCYRS), EC 6.3.5.10
   4 ATP + 4 H2O + Adenosyl cobyrinate diamide + 4 L-Glutamine => 4 ADP + 4 H+ + 4 Phosphate + 4 L-Glutamate + Adenosyl cobyrinate hexaamide, Adenosylcobyric acid  (cytosol)

65. GTP cyclohydrolase I (GTPCI), EC 3.5.4.16
   H2O + GTP => H+ + Formate + 2-Amino-4-hydroxy-6-(erythro-1,2,3-trihydroxypropyl)dihydropteridine triphosphate  (cytosol)

66. Dihydroneopterin triphosphate pyrophosphatase (DNTPPA), EC 3.6.1.67
   H2O + 2-Amino-4-hydroxy-6-(erythro-1,2,3-trihydroxypropyl)dihydropteridine triphosphate => H+ + Diphosphate + Dihydroneopterin monophosphate  (cytosol)

67. Dihydroneopterin monophosphate dephosphorylase (DNMPPA), EC 3.6.1, 3.6.1.-
   H2O + Dihydroneopterin monophosphate => Phosphate + Dihydroneopterin  (cytosol)